Lactobacillus agilis strain UMNLA6 (Tjmoutinho/Lactobacillus): Amino sugar and nucleotide sugar metabolism
Organism: Ligilactobacillus agilis
14 reactions and 16 genes.
The model file names no subsystems; reactions are grouped by the subsystem or pathway that their identifiers have in BiGG, VMH, KEGG or MetaCyc, so a group may be only a fragment of its pathway.

1. CDP-3,6-dideoxy-D-glucose 2-epimerase, EC 5.1.3.10
   CDPparatose <-> CDPtyvelose  (cytosol)
   Genes: 1601_._7_._peg_._704

2. N-Acetyl-D-glucosamine 1-phosphate 1,6-phosphomutase, EC 5.4.2.3
   N-Acetyl-D-glucosamine 6-phosphate <-> N-Acetyl-D-glucosamine1-phosphate  (cytosol)
   Genes: 1601_._7_._peg_._1272

3. UTP:N-acetyl-alpha-D-glucosamine-1-phosphate uridylyltransferase, EC 2.7.7.23
   UTP + N-Acetyl-D-glucosamine1-phosphate <-> PPi + UDP-N-acetylglucosamine  (cytosol)
   Genes: (1601_._7_._peg_._1498 and 1601_._7_._peg_._1498) or 1601_._7_._peg_._75

4. UDP-N-acetyl-D-glucosamine 2-epimerase, EC 3.2.1.183, 5.1.3.14
   H2O + UDP-N-acetylglucosamine -> UDP + N-Acetyl-D-mannosamine  (cytosol)
   Genes: 1601_._7_._peg_._704

5. UDP-N-acetyl-D-glucosamine 4-epimerase, EC 5.1.3.2, 5.1.3.7
   UDP-N-acetylglucosamine <-> UDP-N-acetyl-D-galactosamine  (cytosol)
   Genes: 1601_._7_._peg_._1524 or 1601_._7_._peg_._170

6. UDP-N-acetyl-D-glucosamine 2-epimerase, EC 5.1.3.14
   UDP-N-acetylglucosamine <-> UDP-N-acetyl-D-mannosamine  (cytosol)
   Genes: 1601_._7_._peg_._704

7. Phosphoenolpyruvate:UDP-N-acetyl-D-glucosamine 1-carboxyvinyl-transferase, EC 2.5.1.7
   UDP-N-acetylglucosamine + Phosphoenolpyruvate <-> Phosphate + UDP-N-acetylglucosamine enolpyruvate  (cytosol)
   Genes: 1601_._7_._peg_._1818 or 1601_._7_._peg_._684

8. UDP-N-acetylmuramate:NADP+ oxidoreductase, EC 1.1.1.158, 1.3.1.98
   NADP + UDP-MurNAc <-> NADPH + H+ + UDP-N-acetylglucosamine enolpyruvate  (cytosol)
   Genes: 1601_._7_._peg_._67

9. N-Acetyl-D-glucosamine-6-phosphate amidohydrolase, EC 3.5.1.25
   H2O + N-Acetyl-D-glucosamine 6-phosphate <-> Acetate + D-Glucosamine phosphate  (cytosol)
   Genes: 1601_._7_._peg_._283

10. D-glucosamine-6-phosphate aminohydrolase (ketol isomerizing), EC 3.5.99.6
   H2O + D-Glucosamine phosphate -> NH3 + D-fructose-6-phosphate  (cytosol)
   Genes: 1601_._7_._peg_._1491

11. D-Glucosamine 1-phosphate 1,6-phosphomutase, EC 5.4.2.10
   D-Glucosamine1-phosphate <-> D-Glucosamine phosphate  (cytosol)
   Genes: 1601_._7_._peg_._121 or 1601_._7_._peg_._171 or 1601_._7_._peg_._71

12. N-Acetyl-D-glucosamine 6-phosphate 2-epimerase, EC 5.1.3.9
   N-Acetyl-D-glucosamine 6-phosphate <-> N-Acetylmannosamine 6-phosphate  (cytosol)
   Genes: 1601_._7_._peg_._249

13. Acetyl-CoA:D-glucosamine-1-phosphate N-acetyltransferase, EC 2.3.1.157
   Acetyl-CoA + D-Glucosamine1-phosphate -> CoA + H+ + N-Acetyl-D-glucosamine1-phosphate  (cytosol)
   Genes: 1601_._7_._peg_._1498 and 1601_._7_._peg_._1498

14. ATP:D-galacturonate 1-phosphotransferase, EC 2.7.1.44
   ATP + D-Galacturonate <-> ADP + H+ + D-Galacturonate 1-phosphate  (cytosol)
   Genes: 1601_._7_._peg_._33

Genes: 1601_._7_._peg_._704, 1601_._7_._peg_._1524, 1601_._7_._peg_._170, 1601_._7_._peg_._1272, 1601_._7_._peg_._283, 1601_._7_._peg_._1491, 1601_._7_._peg_._249, 1601_._7_._peg_._67, 1601_._7_._peg_._1818, 1601_._7_._peg_._684, 1601_._7_._peg_._1498, 1601_._7_._peg_._33, 1601_._7_._peg_._121, 1601_._7_._peg_._171, 1601_._7_._peg_._71, 1601_._7_._peg_._75